Carbon fixation pathways in prokaryotes in Desulfotomaculum acetoxidans (strain ATCC 49208 / DSM 771 / VKM B-1644)
Subsystem of Path2Models BMID000000140667, a genome-scale metabolic model of Desulfotomaculum acetoxidans (strain ATCC 49208 / DSM 771 / VKM B-1644). It holds 27 reactions and 63 genes.
The model assigns no subsystems; reactions are grouped by the KEGG pathway of their KEGG reaction, so a group may be only a fragment of its pathway. Arrows are two-way because the pipeline did not curate directions.

1. (S)-malate hydro-lyase (fumarate-forming), EC 4.2.1.2
   H2O + fumarate(2-) <=> (S)-malate  (intracellular)
   Genes: Dtox_2135 or Dtox_2136 or MetaCyc_GHUF_2198_MONOMER

2. (S)-malate:NAD+ oxidoreductase, EC 1.1.1.299, 1.1.1.37, 1.1.1.38
   H(+) + NADH(2-) + oxaloacetate <=> NAD(+) + (S)-malate  (intracellular)

3. 5-methyltetrahydrofolate:NAD+ oxidoreductase, EC 1.5.1.20
   H(+) + NADH(2-) + (6R)-5,10-methylenetetrahydrofolate <=> 5-methyltetrahydrofolate(2-) + NAD(+)  (intracellular)
   Genes: Dtox_0534 or Dtox_1285 or MetaCyc_GHUF_1314_MONOMER or MetaCyc_GHUF_550_MONOMER

4. 5-Methyltetrahydrofolate:Corrinoid Co-methyltransferase, EC 2.1.1.-, 2.3.1.169
   H(+) + 5-methyltetrahydrofolate(2-) + corrinoid <=> (6S)-5,6,7,8-tetrahydrofolate + Methyl-Co(III) corrinoid protein  (intracellular)
   Genes: Dtox_1276

5. Formate:tetrahydrofolate ligase (ADP-forming), EC 3.5.4.9, 6.3.4.3
   ATP + formate + (6S)-5,6,7,8-tetrahydrofolate <=> 10-formyltetrahydrofolate(2-) + ADP + phosphate  (intracellular)
   Genes: Dtox_0231 or Dtox_0733 or Dtox_0734 or MetaCyc_GHUF_236_MONOMER

6. 5,10-Methenyltetrahydrofolate 5-hydrolase (decyclizing), EC 3.5.4.9, 6.3.4.3
   H2O + (6R)-5,10-methenyltetrahydrofolate <=> H(+) + 10-formyltetrahydrofolate(2-)  (intracellular)
   Genes: Dtox_2589 or MetaCyc_GHUF_2656_MONOMER

7. Tetrahydrofolate + Acetyl-CoA <=> 5-Methyltetrahydrofolate + CoA + CO, EC 2.3.1.169
   (6S)-5,6,7,8-tetrahydrofolate + acetyl-CoA(4-) <=> 5-methyltetrahydrofolate(2-) + CoA + carbon monoxide(1+)  (intracellular)
   Genes: Dtox_1271 or Dtox_1272 or Dtox_1275 or Dtox_3781

8. carbon-monoxide,water:ferredoxin oxidoreductase, EC 1.2.7.4
   CO(2) + reduced ferredoxin <=> oxidized ferredoxin + H2O + carbon monoxide(1+)  (intracellular)
   Genes: Dtox_1270 or Dtox_2327 or Dtox_2328 or Dtox_2933 or Dtox_2934 or Dtox_3780

9. pyruvate:ferredoxin 2-oxidoreductase (CoA-acetylating), EC 1.2.7.-, 1.2.7.1
   H(+) + CO(2) + reduced ferredoxin + acetyl-CoA(4-) <=> CoA + oxidized ferredoxin + pyruvate  (intracellular)
   Genes: Dtox_0088 or Dtox_2061 or Dtox_2062 or MetaCyc_GHUF_91_MONOMER or MetaCyc_GHUF_100_MONOMER

10. ATP:pyruvate,phosphate phosphotransferase, EC 2.7.9.1
   pyruvate + ATP + phosphate <=> H(+) + diphosphate(3-) + AMP + phosphoenolpyruvate  (intracellular)
   Genes: Dtox_3044 or MetaCyc_GHUF_3119_MONOMER

11. ATP:pyruvate,water phosphotransferase, EC 2.7.9.2
   H2O + pyruvate + ATP <=> 2 H(+) + AMP + phosphoenolpyruvate + phosphate  (intracellular)
   Genes: Dtox_2649 or Dtox_2728 or Dtox_3057 or Dtox_3844 or Dtox_0815 or MetaCyc_GHUF_2795_MONOMER

12. Pyruvate:carbon-dioxide ligase (ADP-forming), EC 6.4.1.1
   pyruvate + ATP + bicarbonate <=> H(+) + oxaloacetate + ADP + phosphate  (intracellular)
   Genes: Dtox_2603 or MetaCyc_GHUF_2670_MONOMER

13. acetyl-CoA:oxaloacetate C-acetyltransferase [(pro-S)-carboxymethyl-forming, ADP-phosphorylating], EC 2.3.3.8, 4.1.3.6
   CoA + citrate + ATP <=> acetyl-CoA(4-) + oxaloacetate + ADP + phosphate  (intracellular)
   Genes: Dtox_1989

14. Acetyl-CoA:acetyl-CoA C-acetyltransferase, EC 2.3.1.16, 2.3.1.9
   CoA + acetoacetyl-CoA(4-) <=> 2 acetyl-CoA(4-)  (intracellular)
   Genes: Dtox_1701 or Dtox_3319

15. acetyl-CoA:phosphate acetyltransferase, EC 2.3.1.8
   CoA + acetyl phosphate(2-) <=> acetyl-CoA(4-) + phosphate  (intracellular)
   Genes: Dtox_1171 or MetaCyc_GHUF_1191_MONOMER

16. Acetyl-CoA:carbon-dioxide ligase (ADP-forming), EC 6.4.1.2
   H(+) + malonyl-CoA(5-) + ADP + phosphate <=> acetyl-CoA(4-) + ATP + bicarbonate  (intracellular)
   Genes: Dtox_0812 or Dtox_0813 or Dtox_2602

17. Propanoyl-CoA:carbon-dioxide ligase (ADP-forming), EC 6.4.1.3
   H(+) + (S)-methylmalonyl-CoA(5-) + ADP + phosphate <=> ATP + bicarbonate + propionyl-CoA(4-)  (intracellular)
   Genes: Dtox_1342

18. (S)-3-Hydroxybutanoyl-CoA:NAD+ oxidoreductase, EC 1.1.1.157, 1.1.1.211, 1.1.1.35
   H(+) + NADH(2-) + acetoacetyl-CoA(4-) <=> (S)-3-hydroxybutanoyl-CoA(4-) + NAD(+)  (intracellular)
   Genes: Dtox_1702

19. (S)-3-Hydroxybutanoyl-CoA hydro-lyase, EC 4.2.1.-, 4.2.1.116, 4.2.1.17, 4.2.1.55
   H2O + crotonoyl-CoA(4-) <=> (S)-3-hydroxybutanoyl-CoA(4-)  (intracellular)
   Genes: Dtox_1703 or MetaCyc_GHUF_1750_MONOMER

20. isocitrate hydro-lyase (cis-aconitate-forming), EC 4.2.1.3
   H2O + cis-aconitate(3-) <=> isocitrate(3-)  (intracellular)
   Genes: Dtox_3767

21. Isocitrate:NADP+ oxidoreductase (decarboxylating), EC 1.1.1.42
   CO(2) + 2-oxoglutarate + NADPH <=> NADP(+) + isocitrate(3-)  (intracellular)
   Genes: Dtox_2878

22. 5,10-methylenetetrahydrofolate:NADP+ oxidoreductase, EC 1.5.1.5
   (6R)-5,10-methylenetetrahydrofolate + NADP(+) <=> (6R)-5,10-methenyltetrahydrofolate + NADPH  (intracellular)
   Genes: Dtox_2589 or MetaCyc_GHUF_2656_MONOMER

23. formate:NADP+ oxidoreductase, EC 1.2.1.2, 1.2.1.43
   formate + NADP(+) <=> CO(2) + NADPH  (intracellular)
   Genes: Dtox_3503 or Dtox_3507 or MetaCyc_GHUF_3579_MONOMER or MetaCyc_GHUF_3583_MONOMER

24. citrate hydro-lyase (cis-aconitate-forming), EC 4.2.1.3, 4.2.1.4
   H2O + cis-aconitate(3-) <=> citrate  (intracellular)
   Genes: Dtox_3767 or MetaCyc_GHUF_3858_MONOMER

25. (R)-Methylmalonyl-CoA CoA-carbonylmutase, EC 5.4.99.2
   succinyl-CoA(5-) <=> (R)-methylmalonyl-CoA(5-)  (intracellular)
   Genes: Dtox_1909 or Dtox_1910

26. Methylmalonyl-CoA epimerase, EC 5.1.99.1
   (R)-methylmalonyl-CoA(5-) <=> (S)-methylmalonyl-CoA(5-)  (intracellular)
   Genes: Dtox_1341

27. ATP:acetate phosphotransferase, EC 2.7.2.1, 2.7.2.15
   acetyl phosphate(2-) + ADP <=> acetate + ATP  (intracellular)
   Genes: Dtox_1170 or MetaCyc_GHUF_1190_MONOMER

Genes: Dtox_2135, Dtox_2136, MetaCyc_GHUF_2198_MONOMER, Dtox_3767, MetaCyc_GHUF_3858_MONOMER, Dtox_1701, Dtox_3319, Dtox_1909, Dtox_1910, Dtox_1341, Dtox_1342, Dtox_1171, MetaCyc_GHUF_1191_MONOMER, Dtox_1170, MetaCyc_GHUF_1190_MONOMER, Dtox_2878, Dtox_3044, MetaCyc_GHUF_3119_MONOMER, Dtox_2649, Dtox_2728, Dtox_3057, Dtox_3844, Dtox_0815, MetaCyc_GHUF_2795_MONOMER, Dtox_0812, Dtox_0813, Dtox_2602, Dtox_0534, Dtox_1285, MetaCyc_GHUF_1314_MONOMER, MetaCyc_GHUF_550_MONOMER, Dtox_2589, MetaCyc_GHUF_2656_MONOMER, Dtox_0231, Dtox_0733, Dtox_0734, MetaCyc_GHUF_236_MONOMER, Dtox_1270, Dtox_2327, Dtox_2328, Dtox_2933, Dtox_2934, Dtox_3780, Dtox_3503, Dtox_3507, MetaCyc_GHUF_3579_MONOMER, MetaCyc_GHUF_3583_MONOMER, Dtox_1703, MetaCyc_GHUF_1750_MONOMER, Dtox_0088, Dtox_2061, Dtox_2062, MetaCyc_GHUF_91_MONOMER, MetaCyc_GHUF_100_MONOMER, Dtox_1276, Dtox_1271, Dtox_1272, Dtox_1275, Dtox_3781, Dtox_1702, Dtox_1989, Dtox_2603, MetaCyc_GHUF_2670_MONOMER